Phenylalanine, tyrosine and tryptophan biosynthesis in Spiroplasma taiwanense CT-1
Subsystem of KBase model GCF_000439435.1, a genome-scale metabolic model of Spiroplasma taiwanense CT-1. It holds 4 reactions.
The model file names no subsystems; reactions are grouped by the subsystem or pathway that their identifiers have in BiGG, VMH, KEGG or MetaCyc, so a group may be only a fragment of its pathway.

- H2O + Phosphoenolpyruvate + D-Erythrose4-phosphate → Phosphate + DAHP in the cytosol. Phosphoenolpyruvate:D-erythrose-4-phosphate C-(1-carboxyvinyl)transferase (phosphate hydrolysing, 2-carboxy-2-oxoethyl-forming) (EC 2.5.1.54, 4.1.2.15), no gene assigned.
- DAHP → Phosphate + 5-Dehydroquinate in the cytosol. 2-Dehydro-3-deoxy-D-arabino-heptonate 7-phosphate phosphate-lyase (cyclyzing) (EC 4.2.3.4), no gene assigned.
- 5-Dehydroquinate → H2O + 3-Dehydroshikimate in the cytosol. 3-Dehydroquinate hydro-lyase (EC 4.2.1.10), no gene assigned.
- 3-Dehydroshikimate → H2O + Protocatechuate in the cytosol. 3-Dehydroshikimate hydro-lyase (EC 4.2.1.118), no gene assigned.